Glycolysis / Gluconeogenesis in Crinalium epipsammum PCC 9333
Subsystem of Path2Models BMID000000142167, a genome-scale metabolic model of Crinalium epipsammum PCC 9333. It holds 36 reactions and 31 genes.
The model assigns no subsystems; reactions are grouped by the KEGG pathway of their KEGG reaction, so a group may be only a fragment of its pathway. Arrows are two-way because the pipeline did not curate directions.

1. D-fructose-1,6-bisphosphate D-glyceraldehyde-3-phosphate-lyase (glycerone-phosphate-forming), EC 4.1.2.13
   D-fructofuranose 1,6-bisphosphate(4-) <=> D-glyceraldehyde 3-phosphate + glycerone phosphate  (intracellular)
   Genes: Cri9333_1042

2. D-glyceraldehyde-3-phosphate aldose-ketose-isomerase, EC 5.3.1.1
   glycerone phosphate <=> D-glyceraldehyde 3-phosphate  (intracellular)
   Genes: Cri9333_4395

3. D-glyceraldehyde-3-phosphate:NAD+ oxidoreductase (phosphorylating), EC 1.2.1.12, 1.2.1.13, 1.2.1.59
   H(+) + NADH(2-) + 3-phosphonato-D-glyceroyl phosphate(4-) <=> D-glyceraldehyde 3-phosphate + NAD(+) + phosphate  (intracellular)
   Genes: Cri9333_2336

4. D-glyceraldehyde-3-phosphate:NADP+ oxidoreductase (phosphorylating), EC 1.2.1.13, 1.2.1.59
   H(+) + 3-phosphonato-D-glyceroyl phosphate(4-) + NADPH <=> NADP(+) + D-glyceraldehyde 3-phosphate + phosphate  (intracellular)
   Genes: Cri9333_2336

5. Ethanol:NADP+ oxidoreductase, EC 1.1.1.1, 1.1.1.184, 1.1.1.191, 1.1.1.2, 1.1.1.21, 1.1.1.215, 1.1.1.263, 1.1.1.265, 1.1.1.283, 1.1.1.71, 1.1.1.72, 1.1.1.79, 1.1.1.91
   H(+) + NADPH + acetaldehyde <=> ethanol + NADP(+)  (intracellular)
   Genes: Cri9333_1593

6. ethanol:NAD+ oxidoreductase, EC 1.1.1.1, 1.1.1.6, 1.1.1.71, 1.1.1.78
   H(+) + NADH(2-) + acetaldehyde <=> ethanol + NAD(+)  (intracellular)
   Genes: Cri9333_1593

7. ethanol:cytochrome c oxidoreductase, EC 1.1.2.8
   2 H(+) + 2 ferrocytochrome c + acetaldehyde <=> 2 ferricytochrome c + ethanol  (intracellular)
   Genes: Cri9333_1593

8. ethanol:cytochrome c oxidoreductase, EC 1.1.2.7
   2 H(+) + 2 a reduced cytochrome cL + acetaldehyde <=> ethanol + 2 Cytochrome cL  (intracellular)
   Genes: Cri9333_1593

9. (S)-Lactate:NAD+ oxidoreductase, EC 1.1.1.27
   H(+) + NADH(2-) + pyruvate <=> (S)-lactate + NAD(+)  (intracellular)
   Genes: Cri9333_2988

10. enzyme N6-(dihydrolipoyl)lysine:NAD+ oxidoreductase, EC 1.8.1.4
   H(+) + NADH(2-) + Enzyme N6-(lipoyl)lysine <=> dihydrolipoylprotein + NAD(+)  (intracellular)
   Genes: Cri9333_3573 or Cri9333_0013 or Cri9333_1415 or Cri9333_4244

11. acetyl-CoA:enzyme N6-(dihydrolipoyl)lysine S-acetyltransferase, EC 2.3.1.12
   dihydrolipoylprotein + acetyl-CoA(4-) <=> CoA + [Dihydrolipoyllysine-residue acetyltransferase] S-acetyldihydrolipoyllysine  (intracellular)
   Genes: Cri9333_4244 or Cri9333_0013 or Cri9333_1415 or Cri9333_3573

12. R03270, EC 1.2.4.1
   H(+) + [Dihydrolipoyllysine-residue acetyltransferase] S-acetyldihydrolipoyllysine + Thiamine diphosphate <=> 2-Hydroxyethyl-ThPP + Enzyme N6-(lipoyl)lysine  (intracellular)
   Genes: Cri9333_0013 or Cri9333_1415 or Cri9333_3573 or Cri9333_4244

13. pyruvate:thiamin diphosphate acetaldehydetransferase (decarboxylating), EC 1.2.4.1, 2.2.1.6, 4.1.1.1
   H(+) + H(+) + pyruvate + Thiamine diphosphate <=> CO(2) + 2-Hydroxyethyl-ThPP  (intracellular)
   Genes: Cri9333_0013 or Cri9333_1415 or Cri9333_0191 or Cri9333_3128 or Cri9333_4237 or Cri9333_3573 or Cri9333_4244

14. pyruvate:ferredoxin 2-oxidoreductase (CoA-acetylating), EC 1.2.7.-, 1.2.7.1
   H(+) + CO(2) + reduced ferredoxin + acetyl-CoA(4-) <=> CoA + oxidized ferredoxin + pyruvate  (intracellular)
   Genes: Cri9333_0013 or Cri9333_1415 or Cri9333_3573 or Cri9333_4244

15. ATP:pyruvate 2-O-phosphotransferase, EC 2.7.1.40
   pyruvate + ATP <=> H(+) + ADP + phosphoenolpyruvate  (intracellular)
   Genes: Cri9333_1381 or Cri9333_2045 or Cri9333_1508 or Cri9333_3749

16. 2-phospho-D-glycerate hydro-lyase (phosphoenolpyruvate-forming), EC 4.2.1.11
   H2O + phosphoenolpyruvate <=> 2-phospho-D-glycerate  (intracellular)
   Genes: Cri9333_2053

17. 2-Phospho-D-glycerate 2,3-phosphomutase, EC 5.4.2.1, 5.4.2.4
   3-phospho-D-glycerate <=> 2-phospho-D-glycerate  (intracellular)
   Genes: Cri9333_1003 or Cri9333_2194 or Cri9333_2285

18. ATP:oxaloacetate carboxy-lyase (transphosphorylating;phosphoenolpyruvate-forming), EC 4.1.1.49
   CO(2) + ADP + phosphoenolpyruvate <=> ATP + oxaloacetate  (intracellular)
   Genes: Cri9333_0948

19. GTP:oxaloacetate carboxy-lyase (adding GTP;phosphoenolpyruvate-forming), EC 4.1.1.32
   H(+) + oxaloacetate + GTP <=> CO(2) + GDP(2-) + phosphoenolpyruvate  (intracellular)
   Genes: Cri9333_0948

20. ITP:oxaloacetate carboxy-lyase (adding ITP; phosphoenolpyruvate-forming), EC 4.1.1.32, 4.1.1.49
   H(+) + CO(2) + phosphoenolpyruvate + IDP <=> ITP(3-) + oxaloacetate  (intracellular)
   Genes: Cri9333_0948

21. ATP:D-fructose-6-phosphate 1-phosphotransferase, EC 2.7.1.11
   H(+) + D-fructofuranose 1,6-bisphosphate(4-) + ADP <=> ATP + beta-D-fructofuranose 6-phosphate(2-)  (intracellular)
   Genes: Cri9333_3615 or Cri9333_2109 or Cri9333_3611

22. D-Fructose-1,6-bisphosphate 1-phosphohydrolase, EC 3.1.3.11
   H2O + D-fructofuranose 1,6-bisphosphate(4-) <=> beta-D-fructofuranose 6-phosphate(2-) + phosphate  (intracellular)
   Genes: Cri9333_2109 or Cri9333_3611 or Cri9333_3615

23. alpha-D-Glucose 6-phosphate ketol-isomerase, EC 5.3.1.9
   beta-D-fructofuranose 6-phosphate(2-) <=> alpha-D-glucose 6-phosphate(2-)  (intracellular)
   Genes: Cri9333_2119

24. alpha-D-Glucose 6-phosphate ketol-isomerase, EC 5.1.3.15, 5.3.1.9
   alpha-D-glucose 6-phosphate(2-) <=> beta-D-glucose 6-phosphate(2-)  (intracellular)
   Genes: Cri9333_2119

25. D-glucose-6-phosphate aldose-ketose-isomerase, EC 5.3.1.9
   beta-D-fructofuranose 6-phosphate(2-) <=> beta-D-glucose 6-phosphate(2-)  (intracellular)
   Genes: Cri9333_2119

26. ATP:beta-D-glucose 6-phosphotransferase, EC 2.7.1.1, 2.7.1.2
   H(+) + beta-D-glucose 6-phosphate(2-) + ADP <=> beta-D-glucose + ATP  (intracellular)
   Genes: Cri9333_3389 or Cri9333_3715 or Cri9333_2695

27. Polyphosphate:D-glucose 6-phosphotransferase, EC 2.7.1.63
   beta-D-glucose + an oligophosphate <=> an oligophosphate + beta-D-glucose 6-phosphate(2-)  (intracellular)
   Genes: Cri9333_2695 or Cri9333_3389 or Cri9333_3715

28. Polyphosphate:D-glucose 6-phosphotransferase, EC 2.7.1.63
   an oligophosphate + alpha-D-glucose <=> an oligophosphate + alpha-D-glucose 6-phosphate(2-)  (intracellular)
   Genes: Cri9333_2695 or Cri9333_3389 or Cri9333_3715

29. ATP:alpha-D-glucose 6-phosphotransferase, EC 2.7.1.1, 2.7.1.2
   H(+) + alpha-D-glucose 6-phosphate(2-) + ADP <=> ATP + alpha-D-glucose  (intracellular)
   Genes: Cri9333_3389 or Cri9333_3715 or Cri9333_2695

30. alpha-D-Glucose 6-phosphate phosphohydrolase, EC 3.1.3.9
   H2O + alpha-D-glucose 6-phosphate(2-) <=> phosphate + alpha-D-glucose  (intracellular)
   Genes: Cri9333_2695 or Cri9333_3389 or Cri9333_3715

31. ADP:D-glucose 6-phosphotransferase, EC 2.7.1.147
   H(+) + AMP + alpha-D-glucose 6-phosphate(2-) <=> ADP + alpha-D-glucose  (intracellular)
   Genes: Cri9333_2695 or Cri9333_3389 or Cri9333_3715

32. ADP:D-glucose 6-phosphotransferase, EC 2.7.1.147
   H(+) + AMP + beta-D-glucose 6-phosphate(2-) <=> beta-D-glucose + ADP  (intracellular)
   Genes: Cri9333_2695 or Cri9333_3389 or Cri9333_3715

33. ADP:D-fructose-6-phosphate 1-phosphotransferase, EC 2.7.1.146
   H(+) + AMP + D-fructofuranose 1,6-bisphosphate(4-) <=> ADP + beta-D-fructofuranose 6-phosphate(2-)  (intracellular)
   Genes: Cri9333_2109 or Cri9333_3611 or Cri9333_3615

34. ATP:3-phospho-D-glycerate 1-phosphotransferase, EC 2.7.2.3
   3-phosphonato-D-glyceroyl phosphate(4-) + ADP <=> 3-phospho-D-glycerate + ATP  (intracellular)
   Genes: Cri9333_3901

35. Acetate:CoA ligase (AMP-forming), EC 6.2.1.1
   diphosphate(3-) + AMP + acetyl-CoA(4-) <=> CoA + acetate + ATP  (intracellular)
   Genes: Cri9333_0095 or Cri9333_1317

36. Acetate:CoA ligase (ADP-forming), EC 6.2.1.13
   CoA + acetate + ATP <=> acetyl-CoA(4-) + ADP + phosphate  (intracellular)
   Genes: Cri9333_0095 or Cri9333_1317

Genes: Cri9333_1042, Cri9333_1593, Cri9333_0013, Cri9333_1415, Cri9333_0191, Cri9333_3128, Cri9333_4237, Cri9333_3573, Cri9333_4244, Cri9333_2988, Cri9333_1381, Cri9333_2045, Cri9333_1508, Cri9333_3749, Cri9333_2053, Cri9333_1003, Cri9333_2194, Cri9333_2285, Cri9333_4395, Cri9333_3615, Cri9333_2109, Cri9333_3611, Cri9333_2119, Cri9333_3389, Cri9333_3715, Cri9333_2695, Cri9333_3901, Cri9333_2336, Cri9333_0095, Cri9333_1317, Cri9333_0948